One subsystem of RA11 (SystemsBioinformatics/pub-data), a genome-scale metabolic model of Pseudomonas putida KT2440: 4 reactions and 1 gene.

- chenodeoxycholoyl-CoA + NAD+ => 3-oxo-chenodeoxycholoyl-CoA + NADH + H+ in the system. chenodeoxycholoyl-CoA 3-dehydrogenase (EC 1.1.1.395), encoded by PP_1953.
- choloyl-CoA + NAD+ => 3-oxo-choloyl-CoA + NADH + H+ in the system. 3alpha hydroxysteroid dehydrogenase III;retinol dehydrogenase 9;choloyl-CoA 3-dehydrogenase (EC 1.1.1.395), encoded by PP_1953.
- 3-oxocholan-24-oyl-CoA + NADH + H+ => lithocholoyl-CoA + NAD+ in the system. deoxycholoyl-CoA 3-dehydrogenase;lithocholoyl-CoA 3-dehydrogenase (EC 1.1.1.395), encoded by PP_1953.
- 12alpha-hydroxy-3-oxocholan-24-oyl-CoA + NADH + H+ => deoxycholoyl-CoA + NAD+ in the system. deoxycholoyl-CoA 3-dehydrogenase (EC 1.1.1.395), encoded by PP_1953.

Subsystem: bile acids degradation